Phosphotransferase system (PTS) - Candidatus Kinetoplastidibacterium blastocrithidiae TCC012E
KEGG pathway kbt02060
Organism: Candidatus Kinetoplastidibacterium blastocrithidiae TCC012E (Prokaryotes > Bacteria > Betaproteobacteria > Kinetoplastidibacterium)
Genes are placed on KEGG's reference pathway by orthology. The organism may not use every step.
Class: Environmental Information Processing > Membrane transport

Genes
  BCUE_0460: phosphocarrier protein HPr [K02784]
